Valine, leucine and isoleucine degradation in Tropheryma whipplei str. Twist
Subsystem of KBase model GCF_000007485.1, a genome-scale metabolic model of Tropheryma whipplei str. Twist. It holds 6 reactions and 3 genes.
The model file names no subsystems; reactions are grouped by the subsystem or pathway that their identifiers have in BiGG, VMH, KEGG or MetaCyc, so a group may be only a fragment of its pathway.

reaction | equation | compartment | EC | gene rule | PMID
2-methylpropanoyl-CoA:enzyme N6-(dihydrolipoyl)lysine S-(2-methylpropanoyl)transferase | Dihydrolipoamide + Isobutyryl-CoA ⇌ CoA + S-(2-Methylpropionyl)-dihydrolipoamide | cytosol | 2.3.1.168 | TWT_RS02870 and TWT_RS04400 | -
L-Isoleucine:2-oxoglutarate aminotransferase | 2-Oxoglutarate + L-Isoleucine ⇌ L-Glutamate + 3MOP | cytosol | 2.6.1.42 | TWT_RS01295 | -
L-Valine:2-oxoglutarate aminotransferase | 2-Oxoglutarate + L-Valine ⇌ L-Glutamate + 3-Methyl-2-oxobutanoate | cytosol | 2.6.1.42, 2.6.1.6 | TWT_RS01295 | -
L-Leucine:2-oxoglutarate aminotransferase | 2-Oxoglutarate + L-Leucine ⇌ L-Glutamate + 4MOP | cytosol | 2.6.1.42, 2.6.1.6, 2.6.1.67 | TWT_RS01295 | -
3-methylbutanoyl-CoA:enzyme N6-(dihydrolipoyl)lysine S-(3-methylbutanoyl)transferase | Dihydrolipoamide + Isovaleryl-CoA ⇌ CoA + S-(3-Methylbutanoyl)-dihydrolipoamide-E | cytosol | 2.3.1.168 | TWT_RS02870 and TWT_RS04400 | -
(S)-2-methylbutanoyl-CoA:enzyme N6-(dihydrolipoyl)lysine S-(2-methylbutanoyl)transferase | Dihydrolipoamide + 2-Methylbutyryl-CoA ⇌ CoA + S-(2-Methylbutanoyl)-dihydrolipoamide-E | cytosol | 2.3.1.168 | TWT_RS04400 and TWT_RS02870 | -